One subsystem of iML976 (RamanLab/minRerouting), a genome-scale metabolic model of Escherichia coli str. K-12 substr. MG1655: 3 reactions and 2 genes.
The model file names no subsystems; reactions are grouped by the subsystem or pathway that their identifiers have in BiGG, VMH, KEGG or MetaCyc, so a group may be only a fragment of its pathway.

1. Dehydroglycine Hydratase
   Dehydroglycine + H2O + H+ -> Glyoxylate + Ammonium  (cytosol)
   Genes: none (spontaneous)

2. Glycolate dehydrogenase (NAD), EC 1.1.1.26, 1.1.1.29, 1.1.1.79
   Glyoxylate + H+ + NADH -> Glycolate + NAD+  (cytosol)
   Genes: ghrB [b3553] or ghrA [b1033]

3. Glycolate dehydrogenase (NADP), EC 1.1.1.79
   Glyoxylate + H+ + NADPH -> Glycolate + NADP+  (cytosol)
   Genes: ghrA [b1033] or ghrB [b3553]

Subsystem: Glyoxylate Metabolism